One subsystem of B_thetaiotaomicron_VPI5482 (cumbof/muODE), a genome-scale metabolic model of an organism or community that the file does not name: 5 reactions and 3 genes.

reaction | equation | compartment | EC | gene rule | PMID
glutamine racemase | L-Glutamine ⇌ D-Glutamine | cytosol | 5.1.1.10, 5.1.1.1 | NC_004663_1_1435 or NC_004663_1_4206 or NC_004663_1_4246 | -
serine racemase | L-Serine ⇌ D-Serine | cytosol | 5.1.1.10, 5.1.1.1 | NC_004663_1_1435 or NC_004663_1_4206 or NC_004663_1_4246 | -
ornithine racemase | Ornithine ⇌ D-Ornithine | cytosol | 5.1.1.10, 5.1.1.1 | NC_004663_1_1435 or NC_004663_1_4206 or NC_004663_1_4246 | -
2-Amino-3-mercaptopropionic acid racemase | L-Cysteine ⇌ D-Cysteine | cytosol | 5.1.1.10, 5.1.1.1 | NC_004663_1_1435 or NC_004663_1_4206 or NC_004663_1_4246 | -
amino-acid racemase | L-Amino acid ⇌ D-Amino acid | cytosol | 5.1.1.10, 5.1.1.1 | NC_004663_1_1435 or NC_004663_1_4206 or NC_004663_1_4246 | -

Genes: NC_004663_1_1435, NC_004663_1_4206, NC_004663_1_4246

Subsystem: vancomycin resistance II